One subsystem of AGORA2 Escherichia coli 2788150, a genome-scale metabolic model of Escherichia coli 2788150, version 2.01: 21 reactions and 21 genes.

reaction | equation | compartment | EC | gene rule | PMID
acetyl-CoA C-acyltransferase (butanoyl-CoA) (r) | Acetyl-CoA + Butanoyl-CoA <=> 3-Oxohexanoyl-CoA + Coenzyme A | cytosol | 2.3.1.16 | (WP_001560235.1 or EC2788150_RS13050 or EC2788150_RS05390 or WP_001565702.1) or (WP_000656029.1 or EC2788150_RS05390 or EC2788150_RS10795 or EC2788150_RS13050) | -
acetyl-CoA C-acyltransferase (hexanoyl-CoA) (r) | Acetyl-CoA + Hexanoyl-CoA (n-C6:0CoA) <=> 3-Oxooctanoyl-CoA + Coenzyme A | cytosol | 2.3.1.16 | WP_001560235.1 or EC2788150_RS13050 or EC2788150_RS05390 or WP_001565702.1 | -
acetyl-CoA C-acyltransferase (octanoyl-CoA) (r) | Acetyl-CoA + Octanoyl-CoA (n-C8:0CoA) <=> 3-Oxodecanoyl-CoA + Coenzyme A | cytosol | 2.3.1.16 | EC2788150_RS05390 or WP_001565702.1 or WP_001560235.1 or EC2788150_RS13050 | -
acetyl-CoA C-acyltransferase (decanoyl-CoA) (r) | Acetyl-CoA + Decanoyl-CoA (n-C10:0CoA) <=> 3-Oxododecanoyl-CoA + Coenzyme A | cytosol | 2.3.1.16 | EC2788150_RS05390 or WP_001565702.1 or WP_001560235.1 or EC2788150_RS13050 | -
acetyl-CoA C-acyltransferase (dodecanoyl-CoA) (r) | Acetyl-CoA + Dodecanoyl-CoA (n-C12:0CoA) <=> 3-Oxotetradecanoyl-CoA + Coenzyme A | cytosol | 2.3.1.16 | WP_001560235.1 or EC2788150_RS13050 or EC2788150_RS05390 or WP_001565702.1 | -
acetyl-CoA C-acyltransferase (tetradecanoyl-CoA) (r) | Acetyl-CoA + Tetradecanoyl-CoA (n-C14:0CoA) <=> 3-oxopalmitoyl-CoA(4-) + Coenzyme A | cytosol | 2.3.1.16 | EC2788150_RS05390 or WP_001565702.1 or WP_001560235.1 or EC2788150_RS13050 | -
O-Acylcarnitine acylhydrolase | Water + O-Acylcarnitine <=> R total + L-Carnitine + proton | cytosol | - | EC2788150_RS21020 or WP_000815435.1 | -
crotonobetainyl-CoA: carnitine CoA transferase | L-Carnitine + crotonobetainyl-CoA <=> L-Carnitinyl-CoA + crotonobetaine | cytosol | 2.8.3.21 | EC2788150_RS24605 | -
Butyrobetainyl-CoA conversion to crotonobetainyl-CoA | gamma-butyrobetainyl-CoA + Nicotinamide adenine dinucleotide <=> crotonobetainyl-CoA + proton + Nicotinamide adenine dinucleotide - reduced | cytosol | - | - | -
Acylcoa Hydrolase, Cis, Cis-11, 14-Eicosadienoyl Coenzyme A | cis,cis-11,14-eicosadienoyl-CoA + Water => Coenzyme A + Cis,Cis-11,14-Eicosadienoic Acid + proton | cytosol | - | EC2788150_RS13910 or EC2788150_RS22930 | -
(13Z,16Z)-Docosadi-13,16-enoyl-CoA hydrolase | (13Z,16Z)-Docosadi-13,16-enoyl-CoA + Water <=> Coenzyme A + 13,16-Docosadienoic acid + 2 proton | cytosol | - | EC2788150_RS13910 or EC2788150_RS22930 | -
fatty-acyl-ACP hydrolase | Water + Octanoyl-ACP (n-C8:0ACP) => acyl carrier protein + proton + octanoate (n-C8:0) | cytosol | 3.1.2.21 | EC2788150_RS22930 or EC2788150_RS13910 | -
Acetyl Coenzyme A Acp Transacylase | acyl carrier protein + Acetyl-CoA <=> Acetyl-ACP + Coenzyme A | cytosol | 2.3.1.38 | EC2788150_RS19305 and EC2788150_RS19325 | -
fatty-acyl-ACP hydrolase | Decanoyl-ACP (n-C10:0ACP) + Water <=> acyl carrier protein + caprate + proton | cytosol | - | EC2788150_RS13910 or EC2788150_RS22930 | -
Malonyl Coenzyme A-Acp Transacylase | acyl carrier protein + Malonyl-CoA <=> Coenzyme A + Malonyl-[acyl-carrier protein] | cytosol | 2.3.1.85 | EC2788150_RS19320 | -
(3S)-3-Hydroxyacyl-CoA:NAD+ oxidoreductase | (S)-3-Hydroxyacyl-CoA + Nicotinamide adenine dinucleotide <=> 3-Oxoacyl-CoA + proton + Nicotinamide adenine dinucleotide - reduced | cytosol | - | EC2788150_RS05385 or EC2788150_RS13055 | -
Palmitoyl Coenzyme A Hydrolase | clupanodonyl CoA + Water => clupanodonic acid + Coenzyme A + proton | cytosol | 3.1.2.2 | EC2788150_RS13910 or EC2788150_RS22930 | -
Palmitoyl Coenzyme A Hydrolase | 11Z,14Z,17Z-Eicosatrienoyl Coenzyme A + Water => 11,14,17-Eicosatrienoic acid + Coenzyme A + proton | cytosol | 3.1.2.2 | EC2788150_RS22930 or EC2788150_RS13910 | -
Palmitoyl Coenzyme A Hydrolase | adrenyl coenzyme A + Water => adrenic acid + Coenzyme A + proton | cytosol | 3.1.2.2 | EC2788150_RS13910 or EC2788150_RS22930 | -
Palmitoyl-CoA:retinol O-acyltransferase | O2 + Palmitoyl-CoA (n-C16:0CoA) + All-trans-Retinol => Retinyl Palmitate + Coenzyme A + Water | cytosol | - | WP_001526089.1 or EC2788150_RS13265 or WP_001721643.1 | -
(5-Glutamyl)-Peptide:Amino-Acid 5-Glutamyltransferase Arachidonic Acid Metabolism | Water + leukotriene C4(2-) <=> L-glutamate + Leukotriene D4 | cytosol | 3.4.19.14 | WP_000568423.1 or WP_001721234.1 | -

Subsystem: Fatty acid oxidation